One subsystem of AGORA2 Streptococcus agalactiae STIR CD 01, a genome-scale metabolic model of Streptococcus agalactiae STIR CD 01, version 2.01: 28 reactions and 27 genes.

reaction | equation | compartment | EC | gene rule | PMID
4-amino-4-deoxychorismate synthase | chorismate + L-glutamine => 4-amino-4-deoxychorismate + L-glutamate | cytosol | 2.6.1.85 | 1154844.3.177_21.peg or 1154844.3.200_22.peg | -
4-aminobenzoate synthase | 4-amino-4-deoxychorismate => 4-Aminobenzoate + H+ + Pyruvate | cytosol | 4.1.3.38 | 1154844.3.200_22.peg | -
dihydropteroate synthase | 2-Amino-4-hydroxy-6-hydroxymethyl-7,8-dihydropteridine + 4-Aminobenzoate => Dihydropteroate + H2O | cytosol | 2.5.1.15 | (SAG0120_RS0108315 or WP_000690159.1) or aroA | -
dihydrofolate synthase | ATP + Dihydropteroate + L-glutamate => ADP + 7,8-Dihydrofolate + H+ + phosphate | cytosol | 6.3.2.12 | 1154844.3.1610_11_19.peg | -
dihydrofolate reductase | 7,8-Dihydrofolate + NADP+ <=> Folate + NADPH | cytosol | 1.5.1.3 | SAG0120_RS0109155 or QOR44_RS06445 or WP_000358401.1 | -
Dihydrofolate Reductase | 7,8-Dihydrofolate + H+ + NADPH <=> NADP+ + 5,6,7,8-Tetrahydrofolate | cytosol | 1.5.1.3 | 1154844.3.1781_12.peg | -
5-Formyltetrahydrofolate:L-glutamate N-formiminotransferase | 5-formyltetrahydrofolate(2-) + L-glutamate <=> H+ + N-Formyl-L-glutamate + 5,6,7,8-Tetrahydrofolate | cytosol | - | fmt or SAG0120_RS0106855 | -
TetrahydrofolateL-glutamate gamma-ligase (ADP-forming) | ATP + L-glutamate + 5,6,7,8-Tetrahydrofolate => ADP + H+ + phosphate + Tetrahydrofolyl-[Glu](2) | cytosol | 6.3.2.17 | 1154844.3.1610_11_19.peg | -
Formate-Tetrahydrofolate Ligase | ATP + Formate + 5,6,7,8-Tetrahydrofolate => 10-Formyltetrahydrofolate + ADP + phosphate | cytosol | 6.3.2.17 | SAG0120_RS0108600 or WP_000845309.1 | -
Folylpolyglutamate Synthetase (10Fthf) | 10-Formyltetrahydrofolate + ATP + 4 L-glutamate => 10-formyltetrahydrofolate-[Glu](5) + ADP + 3 H2O + H+ + phosphate | cytosol | 6.3.2.17 | (SAG0120_RS0108305 or WP_000222122.1) and SAG0120_RS0108305 | -
Methenyltetrahydrofolate Cyclohydrolase | H2O + 5,10-Methenyltetrahydrofolate <=> 10-Formyltetrahydrofolate + H+ | cytosol | 3.5.4.9 | (SAG0120_RS0108600 or WP_000845309.1) or (SAG0120_RS0106575 and SAG0120_RS0106575) | -
Glutamate formiminotransferase (EC 2.1.2.5) @ Glutamate formyltransferase | 5-Formiminotetrahydrofolate + L-glutamate <=> N-Formimidoyl-L-glutamate + H+ + 5,6,7,8-Tetrahydrofolate | cytosol | 2.1.2.5 | SAG0120_RS0106855 or fmt | -
Glycine Cleavage System | Glycine + NAD+ + 5,6,7,8-Tetrahydrofolate => CO2 + 5,10-Methylenetetrahydrofolate + NADH + Ammonium | cytosol | 2.1.2.10 | SAG0120_RS0104790 or WP_000685111.1 | -
methylenetetrahydrofolate reductase NADPH2 | 5-Methyltetrahydrofolate + NADP+ <=> 2 H+ + 5,10-Methylenetetrahydrofolate + NADPH | cytosol | 1.5.1.20 | SAG0120_RS0103495 | -
Methylenetetrahydrofolate Dehydrogenase (NADP) | 5,10-Methylenetetrahydrofolate + NADP+ <=> 5,10-Methenyltetrahydrofolate + NADPH | cytosol | 1.5.1.5 | SAG0120_RS0106575 and SAG0120_RS0106575 | -
aminomethyltransferase | 5-formyltetrahydrofolate(2-) + H+ <=> H2O + 5,10-Methenyltetrahydrofolate | cytosol | - | SAG0120_RS0104790 or WP_000685111.1 | -
rxn03005 | N2-Formyl-N1-(5-phospho-D-ribosyl)glycinamide + 2 H+ + 5,6,7,8-Tetrahydrofolate <=> N1-(5-Phospho-D-ribosyl)glycinamide + H2O + 5,10-Methenyltetrahydrofolate | cytosol | - | WP_000685111.1 or SAG0120_RS0104790 | -
dihydropteroate synthase | 2-Amino-4-hydroxy-6-hydroxymethyl-7,8-dihydropteridine diphosphate + 4-Aminobenzoate => Dihydropteroate + Diphosphate | cytosol | 2.5.1.15 | 1154844.3.1612.peg | -
Meso-diaminopimelate D-dehydrogenase | meso-2,6-Diaminoheptanedioate + H2O + NADP+ <=> H+ + L-2-Amino-6-oxopimelate + NADPH + Ammonium | cytosol | 1.4.1.16 | WP_000200435.1 | -
Dihydroneopterin triphosphate pyrophosphatase | 7,8-dihydroneopterin 3-triphosphate(4-) + H2O => Dihydroneopterin monophosphate + H+ + Diphosphate | cytosol | 3.6.1.- | - | -
Dihydroneopterin monophosphate dephosphorylase | Dihydroneopterin monophosphate + H2O => Dihydroneopterin + phosphate | cytosol | 3.6.1.- | - | -
dihydroneopterin aldolase | Dihydroneopterin => 2-Amino-4-hydroxy-6-hydroxymethyl-7,8-dihydropteridine + glycolaldehyde | cytosol | 4.1.2.25 | 1154844.3.1613_7.peg | -
2-amino-4-hydroxy-6-hydroxymethyldihydropteridine diphosphokinase | 2-Amino-4-hydroxy-6-hydroxymethyl-7,8-dihydropteridine + ATP => 2-Amino-4-hydroxy-6-hydroxymethyl-7,8-dihydropteridine diphosphate + AMP + H+ | cytosol | 2.7.6.3 | 1154844.3.1614.peg | -
5-Formethyltetrahydrofolate Cyclo-Ligase | 5-formyltetrahydrofolate(2-) + ATP => ADP + 5,10-Methenyltetrahydrofolate + phosphate | cytosol | 6.3.3.2 | WP_000412413.1 or SAG0120_RS0104935 | -
GTP 7, 8-8, 9-Dihydrolase | GTP + H2O => Formamidopyrimidine nucleoside triphosphate | cytosol | 3.5.4.16 | SAG0120_RS0108310 | -
Formamidopyrimidine Nucleoside Triphosphate 7, 8-8, 9-Dihydrolase | Formamidopyrimidine nucleoside triphosphate + H2O => 2,5-Diaminopyrimidine nucleoside triphosphate + Formate + H+ | cytosol | 3.5.4.16 | SAG0120_RS0108310 | -
GTP 7, 8-8, 9-Dihydrolase | 2,5-Diaminopyrimidine nucleoside triphosphate => 2,5-Diamino-6-(5-triphosphoryl-3,4-trihydroxy-2-oxopentyl)- amino-4-oxopyrimidine | cytosol | 3.5.4.16 | SAG0120_RS0108310 | -
2-Amino-4-Hydroxy-6- (Erythro-1, 2, 3-Trihydroxypropyl) Dihydropteridine Triphosphate 7, 8-8, 9-Dihydrolase | 7,8-dihydroneopterin 3-triphosphate(4-) + H2O => 2,5-Diamino-6-(5-triphosphoryl-3,4-trihydroxy-2-oxopentyl)- amino-4-oxopyrimidine | cytosol | 3.5.4.16 | SAG0120_RS0108310 | -

Genes: fmt, SAG0120_RS0106855, 1154844.3.200_22.peg, 1154844.3.177_21.peg, WP_000200435.1, SAG0120_RS0109155, QOR44_RS06445, WP_000358401.1, 1154844.3.1781_12.peg, 1154844.3.1610_11_19.peg, 1154844.3.1613_7.peg, SAG0120_RS0108315, WP_000690159.1, aroA, 1154844.3.1612.peg, SAG0120_RS0104790, WP_000685111.1, SAG0120_RS0108305, WP_000222122.1, WP_000412413.1, SAG0120_RS0104935, SAG0120_RS0108600, WP_000845309.1, 1154844.3.1614.peg, SAG0120_RS0103495, SAG0120_RS0106575, SAG0120_RS0108310

Subsystem: Folate metabolism